One subsystem of AGORA2 Staphylococcus aureus M2, a genome-scale metabolic model of Staphylococcus aureus M2, version 2.01: 3 reactions and 8 genes.

reaction | equation | compartment | EC | gene rule | PMID
Superoxide Dismutase | 2 proton + 2 superoxide => Hydrogen peroxide + O2 | cytosol | 1.15.1.1 | (C679_RS0110920 or C679_RS0107945) or (C679_RS0107945 or C679_RS0110920) | -
hydrogen peroxide reductase (thioredoxin) | Hydrogen peroxide + Reduced thioredoxin => 2 Water + Oxidized thioredoxin | cytosol | 1.11.1.7 | C679_RS0100775 or C679_RS0108245 or C679_RS0108275 or C679_RS0100500 or C679_RS0104795 | -
Hydrogen-Peroxide:Hydrogen-Peroxide Oxidoreductase Ec:1.11.1.6 | 2 Hydrogen peroxide => 2 Water + O2 | cytosol | 1.11.1.6 | C679_RS0110385 | -

Subsystem: ROS detoxification